One subsystem of Gut microbiome atlas model msp_0501, a genome-scale metabolic model of Megasphaera elsdenii (metagenomic species pangenome msp_0501): 4 reactions.
The model file names no subsystems; reactions are grouped by the subsystem or pathway that their identifiers have in BiGG, VMH, KEGG or MetaCyc, so a group may be only a fragment of its pathway.

1. Biotin:CoA ligase (AMP-forming), EC 6.2.1.11, 6.3.4.9, 6.3.4.10, 6.3.4.11, 6.3.4.15
   PPi + Biotinyl-5-AMP => ATP + H+ + BIOT  (cytosol)

2. 7,8-Diaminononanoate:carbon-dioxide cyclo-ligase, EC 6.3.3.3
   ATP + CO2 + 7-8-Diaminononanoate => ADP + Phosphate + 3 H+ + Dethiobiotin  (cytosol)

3. S-Adenosyl-L-methionine:8-amino-7-oxononanoate aminotransferase, EC 2.6.1.62
   7-8-Diaminononanoate + S-Adenosyl-4-methylthio-2-oxobutanoate => S-Adenosyl-L-methionine + 8-Amino-7-oxononanoate  (cytosol)

4. Biotinyl-5'-AMP:apo-[carboxylase] ligase (AMP-forming), EC 6.3.4.9, 6.3.4.10, 6.3.4.11, 6.3.4.15
   Biotinyl-5-AMP + Apo-[carboxylase] => AMP + Holo-[carboxylase]  (cytosol)

Subsystem: Biotin metabolism